Psychrobacter_cryohalolentis_S28_bc23_testmultiplegenomes (TheMEMOLab/SalmonMicrobialGenomeAtlas_SMGA): Glycolysis / Gluconeogenesis
Organism: Psychrobacter cryohalolentis
17 reactions and 24 genes.
The model file names no subsystems; reactions are grouped by the subsystem or pathway that their identifiers have in BiGG, VMH, KEGG or MetaCyc, so a group may be only a fragment of its pathway.

1. 2 phospho D glycerate hydro lyase phosphoenolpyruvate forming (R_rxn00459), EC 4.2.1.11
   D-Glycerate 2-phosphate <-> H2O + Phosphoenolpyruvate  (cytosol)
   Genes: Psychrobacter_cryohalolentis_S28_bc23__testmultiplegenomes.RAST.CDS.2022

2. S Lactate NAD plus oxidoreductase (R_rxn00499), EC 1.1.1.27
   NAD+ + L-Lactate <-> H+ + Pyruvate + NADH  (cytosol)
   Genes: Psychrobacter_cryohalolentis_S28_bc23__testmultiplegenomes.RAST.CDS.2046

3. pyruvate thiamin diphosphate acetaldehydetransferase decarboxylating (R_rxn00011), EC 1.2.4.1, 2.2.1.6, 4.1.1.1
   H+ + Pyruvate + Thiamine diphosphate -> Hydroxy ethyl Thiamin diphosphate + CO2  (cytosol)
   Genes: (Psychrobacter_cryohalolentis_S28_bc23__testmultiplegenomes.RAST.CDS.586 and Psychrobacter_cryohalolentis_S28_bc23__testmultiplegenomes.RAST.CDS.587) or Psychrobacter_cryohalolentis_S28_bc23__testmultiplegenomes.RAST.CDS.988 or Psychrobacter_cryohalolentis_S28_bc23__testmultiplegenomes.RAST.CDS.1165

4. R00755 (R_rxn00544), EC 4.1.1.1
   Hydroxy ethyl Thiamin diphosphate -> Thiamine diphosphate + Acetaldehyde  (cytosol)
   Genes: Psychrobacter_cryohalolentis_S28_bc23__testmultiplegenomes.RAST.CDS.988

5. Acetaldehyde NAD plus oxidoreductase (R_rxn00506), EC 1.2.1.3, 1.2.1.5
   H2O + NAD+ + Acetaldehyde -> 2 H+ + NADH + Acetate  (cytosol)
   Genes: Psychrobacter_cryohalolentis_S28_bc23__testmultiplegenomes.RAST.CDS.1200 or Psychrobacter_cryohalolentis_S28_bc23__testmultiplegenomes.RAST.CDS.1991 or Psychrobacter_cryohalolentis_S28_bc23__testmultiplegenomes.RAST.CDS.1130

6. Acetate CoA ligase AMP forming (R_rxn00175), EC 6.2.1.1
   ATP + CoA + Acetate -> H+ + Diphosphate + AMP + Acetyl-CoA  (cytosol)
   Genes: Psychrobacter_cryohalolentis_S28_bc23__testmultiplegenomes.RAST.CDS.913 or Psychrobacter_cryohalolentis_S28_bc23__testmultiplegenomes.RAST.CDS.213

7. Acetaldehyde NADP plus oxidoreductase (R_rxn00507), EC 1.2.1.3, 1.2.1.4, 1.2.1.5
   H2O + NADP+ + Acetaldehyde -> 2 H+ + NADPH + Acetate  (cytosol)
   Genes: Psychrobacter_cryohalolentis_S28_bc23__testmultiplegenomes.RAST.CDS.1968 or Psychrobacter_cryohalolentis_S28_bc23__testmultiplegenomes.RAST.CDS.970 or Psychrobacter_cryohalolentis_S28_bc23__testmultiplegenomes.RAST.CDS.1967

8. ethanol NAD plus oxidoreductase (R_rxn00543), EC 1.1.1.1, 1.1.1.71
   NAD+ + Ethanol <-> H+ + NADH + Acetaldehyde  (cytosol)
   Genes: Psychrobacter_cryohalolentis_S28_bc23__testmultiplegenomes.RAST.CDS.982 or Psychrobacter_cryohalolentis_S28_bc23__testmultiplegenomes.RAST.CDS.1546 or Psychrobacter_cryohalolentis_S28_bc23__testmultiplegenomes.RAST.CDS.2569

9. R03270 (R_rxn02342), EC 1.2.4.1
   Hydroxy ethyl Thiamin diphosphate + Lipoamide -> Thiamine diphosphate + S-Acetyldihydrolipoamide  (cytosol)
   Genes: Psychrobacter_cryohalolentis_S28_bc23__testmultiplegenomes.RAST.CDS.1165

10. acetyl CoA enzyme N6 dihydrolipoyllysine S acetyltransferase (R_rxn01871), EC 2.3.1.12
   CoA + S-Acetyldihydrolipoamide -> Acetyl-CoA + Dihydrolipoamide  (cytosol)
   Genes: Psychrobacter_cryohalolentis_S28_bc23__testmultiplegenomes.RAST.CDS.1166

11. alpha D Glucose 1 phosphate 1 6 phosphomutase (R_rxn00704), EC 5.4.2.2, 5.4.2.5
   D-Glucose 6-phosphate -> D-Glucose 1-phosphate  (cytosol)
   Genes: unknown gene

12. 2 Phospho D glycerate 2 3 phosphomutase (R_rxn01106), EC 5.4.2.1, 5.4.2.11, 5.4.2.12
   D-Glycerate 2-phosphate <-> 3-Phospho-D-glycerate  (cytosol)
   Genes: Psychrobacter_cryohalolentis_S28_bc23__testmultiplegenomes.RAST.CDS.738

13. ATP 3 phospho D glycerate 1 phosphotransferase (R_rxn01100), EC 2.7.2.3
   ATP + 3-Phospho-D-glycerate <-> ADP + 3-Phospho-D-glyceroyl phosphate  (cytosol)
   Genes: Psychrobacter_cryohalolentis_S28_bc23__testmultiplegenomes.RAST.CDS.746

14. D glyceraldehyde 3 phosphate NAD plus oxidoreductase phosphorylating (R_rxn00781), EC 1.2.1.12, 1.2.1.59
   Phosphate + NAD+ + Glyceraldehyde 3-phosphate <-> H+ + NADH + 3-Phospho-D-glyceroyl phosphate  (cytosol)
   Genes: Psychrobacter_cryohalolentis_S28_bc23__testmultiplegenomes.RAST.CDS.1989

15. D glyceraldehyde 3 phosphate NADP plus oxidoreductase phosphorylating (R_rxn00782), EC 1.2.1.13, 1.2.1.59
   H+ + NADPH + 3-Phospho-D-glyceroyl phosphate -> Phosphate + NADP+ + Glyceraldehyde 3-phosphate  (cytosol)
   Genes: Psychrobacter_cryohalolentis_S28_bc23__testmultiplegenomes.RAST.CDS.1820

16. D glyceraldehyde 3 phosphate aldose ketose isomerase (R_rxn00747), EC 5.3.1.1
   Glyceraldehyde 3-phosphate <-> Dihydroxyacetone phosphate  (cytosol)
   Genes: Psychrobacter_cryohalolentis_S28_bc23__testmultiplegenomes.RAST.CDS.71

17. beta D Glucose 6 phosphate ketol isomerase (R_rxn02380), EC 5.3.1.9
   Beta D glucose 6 phosphate <-> D-Fructose 6-phosphate  (cytosol)
   Genes: Psychrobacter_cryohalolentis_S28_bc23__testmultiplegenomes.RAST.CDS.122

Genes: Psychrobacter_cryohalolentis_S28_bc23__testmultiplegenomes.RAST.CDS.586, Psychrobacter_cryohalolentis_S28_bc23__testmultiplegenomes.RAST.CDS.587, Psychrobacter_cryohalolentis_S28_bc23__testmultiplegenomes.RAST.CDS.988, Psychrobacter_cryohalolentis_S28_bc23__testmultiplegenomes.RAST.CDS.1165, Psychrobacter_cryohalolentis_S28_bc23__testmultiplegenomes.RAST.CDS.913, Psychrobacter_cryohalolentis_S28_bc23__testmultiplegenomes.RAST.CDS.213, Psychrobacter_cryohalolentis_S28_bc23__testmultiplegenomes.RAST.CDS.2022, Psychrobacter_cryohalolentis_S28_bc23__testmultiplegenomes.RAST.CDS.2046, Psychrobacter_cryohalolentis_S28_bc23__testmultiplegenomes.RAST.CDS.1200, Psychrobacter_cryohalolentis_S28_bc23__testmultiplegenomes.RAST.CDS.1991, Psychrobacter_cryohalolentis_S28_bc23__testmultiplegenomes.RAST.CDS.1130, Psychrobacter_cryohalolentis_S28_bc23__testmultiplegenomes.RAST.CDS.1968, Psychrobacter_cryohalolentis_S28_bc23__testmultiplegenomes.RAST.CDS.970, Psychrobacter_cryohalolentis_S28_bc23__testmultiplegenomes.RAST.CDS.1967, Psychrobacter_cryohalolentis_S28_bc23__testmultiplegenomes.RAST.CDS.982, Psychrobacter_cryohalolentis_S28_bc23__testmultiplegenomes.RAST.CDS.1546, Psychrobacter_cryohalolentis_S28_bc23__testmultiplegenomes.RAST.CDS.2569, Psychrobacter_cryohalolentis_S28_bc23__testmultiplegenomes.RAST.CDS.71, Psychrobacter_cryohalolentis_S28_bc23__testmultiplegenomes.RAST.CDS.1989, Psychrobacter_cryohalolentis_S28_bc23__testmultiplegenomes.RAST.CDS.1820, Psychrobacter_cryohalolentis_S28_bc23__testmultiplegenomes.RAST.CDS.746, Psychrobacter_cryohalolentis_S28_bc23__testmultiplegenomes.RAST.CDS.738, Psychrobacter_cryohalolentis_S28_bc23__testmultiplegenomes.RAST.CDS.1166, Psychrobacter_cryohalolentis_S28_bc23__testmultiplegenomes.RAST.CDS.122